Holdemania_0 (cgj-tang/MAMBO_MCMC_run): Pantothenate and CoA biosynthesis
Organism: an organism or community that the file does not name
6 reactions and 3 genes.
The model file names no subsystems; reactions are grouped by the subsystem or pathway that their identifiers have in BiGG, VMH, KEGG or MetaCyc, so a group may be only a fragment of its pathway.

reaction | equation | compartment | EC | gene rule | PMID
rxn12510_c0: ATP:pantothenate 4'-phosphotransferase | ATP + PAN ⇌ ADP + 4-phosphopantothenate | cytosol_0 | 2.7.1.33 | kb|g.2177.peg.2305 | -
rxn09177_c0: phosphopantothenate-cysteine ligase | CTP + L-Cysteine + 4-phosphopantothenate → PPi + CMP + (R)-4'-Phosphopantothenoyl-L-cysteine | cytosol_0 | 6.3.2.5 | kb|g.2177.peg.2173 | -
rxn02341_c0: N-[(R)-4'-Phosphopantothenoyl]-L-cysteine carboxy-lyase | H+ + (R)-4'-Phosphopantothenoyl-L-cysteine → CO2 + Phosphopantetheine | cytosol_0 | 4.1.1.36 | (kb|g.2177.peg.2173) and (kb|g.2177.peg.2173) | -
rxn02175_c0: ATP:pantetheine-4'-phosphate adenylyltransferase | ATP + Phosphopantetheine ⇌ PPi + Dephospho-CoA | cytosol_0 | 2.7.7.3 | kb|g.2177.peg.27 | -
rxn06022_c0: [Acyl-carrier-protein] 4'-pantetheine-phosphohydrolase | Phosphopantetheine + apo-ACP → H2O + ACP | cytosol_0 | 3.1.4.14 | unknown gene | -
rxn12512_c0: 4 Phosphopantothenate L cysteine ligase | ATP + L-Cysteine + 4-phosphopantothenate → PPi + AMP + (R)-4'-Phosphopantothenoyl-L-cysteine | cytosol_0 | 6.3.2.5, 6.3.2.51 | kb|g.2177.peg.2173 | -

Genes: kb|g.2177.peg.2173, kb|g.2177.peg.2305, kb|g.2177.peg.27